Transport, Outer Membrane Porin in an organism or community that the file does not name
Subsystem of SRR9205540.asm1 (Gibbons-Lab/2021_microbiome_course_data), a genome-scale metabolic model of an organism or community that the file does not name. It holds 69 reactions and 2 genes.
The model file names no subsystems; reactions are grouped by the subsystem or pathway that their identifiers have in BiGG, VMH, KEGG or MetaCyc, so a group may be only a fragment of its pathway.

- D-Glycerate 2-phosphate [extracellular space] ⇌ D-Glycerate 2-phosphate [periplasm]. D Glycerate 2 phosphate transport via diffusion extracellular to periplasm, no gene assigned.
- 3 AMP [extracellular space] ⇌ 3 AMP [periplasm]. 3AMP transport via diffusion (extracellular to periplasm), no gene assigned.
- 3 CMP [extracellular space] ⇌ 3 CMP [periplasm]. 3CMP transport via diffusion (extracellular to periplasm), no gene assigned.
- Guanosine 3 phosphate [extracellular space] ⇌ Guanosine 3 phosphate [periplasm]. 3GMP transport via diffusion (extracellular to periplasm), no gene assigned.
- L-alanine-D-glutamate-meso-2,6-diaminoheptanedioate [extracellular space] ⇌ L-alanine-D-glutamate-meso-2,6-diaminoheptanedioate [periplasm]. LalaDgluMdap (tripeptide) transport via diffusion (extracellular to periplasm), no gene assigned.
- 3-Phospho-D-glycerate [extracellular space] ⇌ 3-Phospho-D-glycerate [periplasm]. 3 Phospho D glycerate transport via diffusion extracellular to periplasm, no gene assigned.
- 3 UMP [extracellular space] ⇌ 3 UMP [periplasm]. 3UMP transport via diffusion (extracellular to periplasm), no gene assigned.
- N-Acetyl-D-glucosamine [extracellular space] ⇌ N-Acetyl-D-glucosamine [periplasm]. N-Acetyl-D-glucosamine transport via diffusion (extracellular to periplasm), no gene assigned.
- N-Acetylmuramate [extracellular space] → N-Acetylmuramate [periplasm]. N-acetylmuramate transport via diffusion (extracellular to periplasm), no gene assigned.
- L-Alanine [extracellular space] ⇌ L-Alanine [periplasm]. L-alanine transport via diffusion (extracellular to periplasm), no gene assigned.
- N-Acetyl-D-glucosamine(anhydrous)N-Acetylmuramic acid [extracellular space] ⇌ N-Acetyl-D-glucosamine(anhydrous)N-Acetylmuramic acid [periplasm]. GlcNAc-anhMurNAc transport via diffusion (extracellular to periplasm), no gene assigned.
- L-Asparagine [extracellular space] ⇌ L-Asparagine [periplasm]. L-asparagine transport via diffusion (extracellular to periplasm), no gene assigned.
- Cadmium [extracellular space] ⇌ Cadmium [periplasm]. Cadmium (Cd+2) transport via diffusion (extracellular to periplasm), no gene assigned.
- Choline [extracellular space] ⇌ Choline [periplasm]. Choline transport via diffusion (extracellular to periplasm), no gene assigned.
- Cellobiose [extracellular space] ⇌ Cellobiose [periplasm]. Cellobiose transport transport via diffusion extracellular to periplasm, no gene assigned.
- Chloramphenicol [extracellular space] ⇌ Chloramphenicol [periplasm]. Chloramphenicol transport via diffusion (extracellular to periplasm), no gene assigned.
- CO2 [extracellular space] ⇌ CO2 [periplasm]. CO2 transport via diffusion (extracellular to periplasm), spontaneous (no gene).
- Decanoate (n-C10:0) [extracellular space] ⇌ Decanoate (n-C10:0) [periplasm]. Decanoate transport via diffusion (extracellular to periplasm), no gene assigned.
- Deoxyguanosine [extracellular space] ⇌ Deoxyguanosine [periplasm]. Deoxyguanosine transport via diffusion (extracellular to periplasm), no gene assigned.
- Deoxyinosine [extracellular space] ⇌ Deoxyinosine [periplasm]. Deoxyinosine transport via diffusion (extracellular to periplasm), no gene assigned.
- Doxorubicin [extracellular space] ⇌ Doxorubicin [periplasm]. Doxorubicin transport via diffusion (extracellular to periplasm), no gene assigned.
- D-Fructose 6-phosphate [extracellular space] ⇌ D-Fructose 6-phosphate [periplasm]. Fructose 6-phosphate transport via diffusion (extracellular to periplasm), no gene assigned.
- Fe2+ [extracellular space] ⇌ Fe2+ [periplasm]. Iron (II) transport via diffusion (extracellular to periplasm), encoded by k141_49_44.
- D-Fructose [extracellular space] ⇌ D-Fructose [periplasm]. D-fructose transport via diffusion (extracellular to periplasm), no gene assigned.
- Fusidic acid [extracellular space] ⇌ Fusidic acid [periplasm]. Fusidic acid transport via diffusion (extracellular to periplasm), no gene assigned.
- D-Glucose 6-phosphate [extracellular space] ⇌ D-Glucose 6-phosphate [periplasm]. Glucose 6-phosphate transport via diffusion (extracellular to periplasm), no gene assigned.
- Beta D-Galactose [extracellular space] ⇌ Beta D-Galactose [periplasm]. Beta D-galactose transport via diffusion (extracellular to periplasm), no gene assigned.
- D-Galactose [extracellular space] ⇌ D-Galactose [periplasm]. D-galactose transport via diffusion (extracellular to periplasm), no gene assigned.
- D-Glucosamine 6-phosphate [extracellular space] ⇌ D-Glucosamine 6-phosphate [periplasm]. D-glucosamine 6-phosphate transport via diffusion (extracellular to periplasm), no gene assigned.
- D-Glucuronate [extracellular space] ⇌ D-Glucuronate [periplasm]. D-glucuronat transport via diffusion (extracellular to periplasm), no gene assigned.
- L-Glutamine [extracellular space] ⇌ L-Glutamine [periplasm]. L-glutamine transport via diffusion (extracellular to periplasm), no gene assigned.
- Glycine betaine [extracellular space] ⇌ Glycine betaine [periplasm]. Glycine betaine transport via diffusion (extracellular to periplasm), no gene assigned.
- Hydrogen peroxide [extracellular space] ⇌ Hydrogen peroxide [periplasm]. Hydrogen peroxide transport via diffusion (external), spontaneous (no gene).
- H2O [extracellular space] ⇌ H2O [periplasm]. H2O transport via diffusion (extracellular to periplasm), spontaneous (no gene).
- Hexanoate (n-C6:0) [extracellular space] ⇌ Hexanoate (n-C6:0) [periplasm]. Hexanoate transport via diffusion (extracellular to periplasm), no gene assigned.
- L-Isoleucine [extracellular space] ⇌ L-Isoleucine [periplasm]. L-isoleucine transport via diffusion (extracellular to periplasm), no gene assigned.
- Indole [extracellular space] ⇌ Indole [periplasm]. Indole transport via diffusion (extracellular to periplasm), no gene assigned.
- L-alanine-L-glutamate [extracellular space] ⇌ L-alanine-L-glutamate [periplasm]. L-alanyl-L-glutamate transport via diffusion (extracellular to periplasm), no gene assigned.
- L-Lysine [extracellular space] ⇌ L-Lysine [periplasm]. L-lysine transport via diffusion (extracellular to periplasm), no gene assigned.
- L-Lyxose [extracellular space] ⇌ L-Lyxose [periplasm]. L-Lyxose transport via diffusion (extracellular to periplasm), no gene assigned.
- D-Mannose 6-phosphate [extracellular space] ⇌ D-Mannose 6-phosphate [periplasm]. Mannose 6-phosphate transport via diffusion (extracellular to periplasm), no gene assigned.
- Methanol [extracellular space] ⇌ Methanol [periplasm]. Methanol transport via diffusion (extracellular to periplasm), spontaneous (no gene).
- L-Methionine [extracellular space] ⇌ L-Methionine [periplasm]. L-methionine transport via diffusion (extracellular to periplasm), no gene assigned.
- Magnesium [extracellular space] ⇌ Magnesium [periplasm]. Magnesium (Mg+2) transport via diffusion (extracellular to periplasm), no gene assigned.
- D-Mannitol [extracellular space] ⇌ D-Mannitol [periplasm]. Mannitol transport via diffusion (extracellular to periplasm), no gene assigned.
- Nitrous oxide [extracellular space] ⇌ Nitrous oxide [periplasm]. Nitrious oxide transport via diffusion (extracellular to periplasm), no gene assigned.
- Ammonium [extracellular space] ⇌ Ammonium [periplasm]. Ammonia transport via diffusion (extracellular to periplasm), spontaneous (no gene).
- O2 [extracellular space] ⇌ O2 [periplasm]. Oxygen transport via diffusion (extracellular to periplasm), spontaneous (no gene).
- Octanoate (n-C8:0) [extracellular space] ⇌ Octanoate (n-C8:0) [periplasm]. Octanoate transport via diffusion (extracellular to periplasm), no gene assigned.
- Phenylacetaldehyde [extracellular space] ⇌ Phenylacetaldehyde [periplasm]. Phenethylacetaldehyde transport via diffusion (extracellular to periplasm), no gene assigned.
- Phenethylamine [extracellular space] ⇌ Phenethylamine [periplasm]. Phenethylamine transport via diffusion (extracellular to periplasm), no gene assigned.
- Phosphoenolpyruvate [extracellular space] ⇌ Phosphoenolpyruvate [periplasm]. Phosphoenolpyruvate transport via diffusion extracellular to periplasm, no gene assigned.
- Phosphate [extracellular space] ⇌ Phosphate [periplasm]. Phosphate transport via diffusion (extracellular to periplasm), no gene assigned.
- Phosphonate [extracellular space] ⇌ Phosphonate [periplasm]. Phosphonate transport via diffusion (extracellular to periplasm), no gene assigned.
- L-Prolinylglycine [extracellular space] ⇌ L-Prolinylglycine [periplasm]. L-Prolinylglycine transport via diffusion (extracellular to periplasm), no gene assigned.
- O-Phospho-L-serine [extracellular space] ⇌ O-Phospho-L-serine [periplasm]. Phospho-L-serine transport via diffusion (extracellular to periplasm), no gene assigned.
- Putrescine [extracellular space] ⇌ Putrescine [periplasm]. Putrescine transport via diffusion (extracellular to periplasm), no gene assigned.
- L-Rhamnose [extracellular space] ⇌ L-Rhamnose [periplasm]. L-rhamnose transport via diffusion (extracellular to periplasm), no gene assigned.
- Sulfite [extracellular space] ⇌ Sulfite [periplasm]. Sulfite transport via diffusion (extracellular to periplasm), no gene assigned.
- Sulfate [extracellular space] ⇌ Sulfate [periplasm]. Sulfate transport via diffusion (extracellular to periplasm), encoded by k141_58_6.
- Spermidine [extracellular space] ⇌ Spermidine [periplasm]. Spermidine transport via diffusion (extracellular to periplasm), no gene assigned.
- Tetrathionate [extracellular space] ⇌ Tetrathionate [periplasm]. Tetrathionate transport via diffusion extracellular to periplasm, no gene assigned.
- Thymidine [extracellular space] ⇌ Thymidine [periplasm]. Thymidine transport via diffusion (extracellular to periplasm), no gene assigned.
- L-Threonine O-3-phosphate [extracellular space] ⇌ L-Threonine O-3-phosphate [periplasm]. Phospho-L-threonine transport via diffusion (extracellular to periplasm), no gene assigned.
- Tetracycline [extracellular space] ⇌ Tetracycline [periplasm]. Tetracycline transport via diffusion (extracellular to periplasm), no gene assigned.
- UDPglucose [extracellular space] ⇌ UDPglucose [periplasm]. UDPglucose transport via diffusion (extracellular to periplasm), no gene assigned.
- L-Valine [extracellular space] ⇌ L-Valine [periplasm]. L-valine transport via diffusion (extracellular to periplasm), no gene assigned.
- Xanthosine [extracellular space] ⇌ Xanthosine [periplasm]. Xanthosine transport via diffusion (extracellular to periplasm), no gene assigned.
- D-Xylose [extracellular space] ⇌ D-Xylose [periplasm]. D-xylose transport via diffusion (extracellular to periplasm), no gene assigned.

Genes: k141_49_44, k141_58_6